Gut microbiome atlas model msp_0157: Glycine, serine and threonine metabolism
Organism: Klebsiella aerogenes (metagenomic species pangenome msp_0157)
29 reactions.
The model file names no subsystems; reactions are grouped by the subsystem or pathway that their identifiers have in BiGG, VMH, KEGG or MetaCyc, so a group may be only a fragment of its pathway.

1. Succinyl-CoA:glycine C-succinyl-transferase(decarboxylating), EC 2.3.1.29, 2.3.1.37
   CoA + L-2-Amino-acetoacetate → Acetyl-CoA + Glycine  (cytosol)

2. Glycine:2-oxoglutarate aminotransferase, EC 2.6.1.4
   2-Oxoglutarate + Glycine ⇌ L-Glutamate + Glyoxalate  (cytosol)

3. 3-Phosphoserine:2-oxoglutarate aminotransferase, EC 2.6.1.52
   2-Oxoglutarate + phosphoserine ⇌ L-Glutamate + 3-Phosphonooxypyruvate  (cytosol)

4. L-2,4-diaminobutyrate:2-oxoglutarate 4-aminotransferase, EC 2.6.1.76
   L-Glutamate + L-Aspartate4-semialdehyde ⇌ 2-Oxoglutarate + L-2,4-Diaminobutyrate  (cytosol)

5. L-2,4-diaminobutanoate carboxy-lyase, EC 4.1.1.86
   H+ + L-2,4-Diaminobutyrate → CO2 + 1,3-Propanediamine  (cytosol)

6. 3-Phospho-D-glycerate:NAD+ 2-oxidoreductase, EC 1.1.1.95
   NADH + H+ + 3-Phosphonooxypyruvate → NAD + 3-Phosphoglycerate  (cytosol)

7. L-Serine:glyoxylate aminotransferase, EC 2.6.1.45
   Glyoxalate + L-Serine ⇌ Glycine + Hydroxypyruvate  (cytosol)

8. L-Threonine acetaldehyde-lyase, EC 4.1.2.5
   Glycine + Acetaldehyde → L-Threonine  (cytosol)

9. L-threonine ammonia-lyase, EC 4.3.1.19
   L-Threonine → NH3 + 2-Oxobutyrate  (cytosol)

10. L-Cystathionine Lysteine-lyase (deaminating), EC 4.4.1.1
   H2O + Cystathionine ⇌ NH3 + L-Cysteine + 2-Oxobutyrate  (cytosol)

11. 5,10-Methylenetetrahydrofolate:glycine hydroxymethyltransferase, EC 2.1.2.1
   H2O + Glycine + 5-10-Methylenetetrahydrofolate ⇌ L-Serine + Tetrahydrofolate  (cytosol)

12. L-serine ammonia-lyase, EC 4.2.1.13, 4.3.1.15, 4.3.1.17, 4.3.1.19
   L-Serine → NH3 + Pyruvate  (cytosol)

13. L-Serine:pyruvate aminotransferase, EC 2.6.1.51
   Pyruvate + L-Serine ⇌ L-Alanine + Hydroxypyruvate  (cytosol)

14. D-Glycerate:NADP+ 2-oxidoreductase, EC 1.1.1.26, 1.1.1.29, 1.1.1.81
   NADH + H+ + Hydroxypyruvate → NAD + Glycerate  (cytosol)

15. D-Glycerate:NADP+ 2-oxidoreductase, EC 1.1.1.79, 1.1.1.81
   NADPH + H+ + Hydroxypyruvate → NADP + Glycerate  (cytosol)

16. L-Serine hydro-lyase (adding indoleglycerol-phosphate), EC 4.2.1.20
   L-Serine + Indoleglycerol phosphate → H2O + L-Tryptophan + Glyceraldehyde3-phosphate  (cytosol)

17. CDPdiacylglycerol:L-serine 3-O-phosphatidyltransferase, EC 2.7.8.8
   L-Serine + CDP-diacylglycerol → CMP + H+ + ps_BS  (cytosol)

18. S-aminomethyldihydrolipoylprotein:(6S)-tetrahydrofolate, EC 2.1.2.10
   Tetrahydrofolate + S-Aminomethyldihydrolipoylprotein ⇌ NH3 + 5-10-Methylenetetrahydrofolate + Dihydrolipolprotein  (cytosol)

19. dihydrolipoylprotein:NAD+ oxidoreductase, EC 1.8.1.4
   NAD + Dihydrolipolprotein ⇌ NADH + H+ + Lipoylprotein  (cytosol)

20. glycine:lipoylprotein oxidoreductase (decarboxylating and, EC 1.4.4.2
   Glycine + H+ + Lipoylprotein → CO2 + S-Aminomethyldihydrolipoylprotein  (cytosol)

21. ATP:L-aspartate 4-phosphotransferase, EC 2.7.2.4
   ATP + L-Aspartate + H+ ⇌ ADP + 4-Phospho-L-aspartate  (cytosol)

22. L-Aspartate-4-semialdehyde:NADP+ oxidoreductase (phosphorylating), EC 1.2.1.11
   NADP + Phosphate + L-Aspartate4-semialdehyde ⇌ NADPH + 4-Phospho-L-aspartate  (cytosol)

23. L-O-Phosphoserine phosphohydrolase, EC 3.1.3.3
   H2O + phosphoserine → Phosphate + L-Serine + H+  (cytosol)

24. L-Threonine:NAD+ oxidoreductase, EC 1.1.1.103
   NADH + H+ + L-2-Amino-acetoacetate → NAD + L-Threonine  (cytosol)

25. L-Homoserine:NAD+ oxidoreductase, EC 1.1.1.3
   NADH + H+ + L-Aspartate4-semialdehyde → NAD + L-Homoserine  (cytosol)

26. ATP:L-homoserine O-phosphotransferase, EC 2.7.1.39
   ATP + L-Homoserine → ADP + O-Phospho-L-homoserine  (cytosol)

27. O-Phospho-L-homoserine phospho-lyase (adding water), EC 4.2.3.1, 4.2.99.2
   H2O + O-Phospho-L-homoserine → Phosphate + H+ + L-Threonine  (cytosol)

28. L-Homoserine:NADP+ oxidoreductase, EC 1.1.1.3
   NADPH + H+ + L-Aspartate4-semialdehyde → NADP + L-Homoserine  (cytosol)

29. L-Allothreonine acetaldehyde-lyase, EC 4.1.2.5
   L-Allothreonine → Glycine + Acetaldehyde  (cytosol)